Path2Models BMID000000141051: D-Alanine metabolism
Organism: Burkholderia cenocepacia (strain MC0-3)
3 reactions and 12 genes.
The model assigns no subsystems; reactions are grouped by the KEGG pathway of their KEGG reaction, so a group may be only a fragment of its pathway. Arrows are two-way because the pipeline did not curate directions.

1. D-alanine:D-alanine ligase (ADP-forming), EC 6.3.2.4
   H(+) + D-alanyl-D-alanine + ADP + phosphate ⇌ 2 D-alanine zwitterion + ATP  (intracellular)
   Genes: Bcenmc03_0532 or MetaCyc_GHD9_553_MONOMER
   KEGG R01150

2. D-Alanine:2-oxoglutarate aminotransferase, EC 2.6.1.21
   pyruvate + D-glutamate ⇌ D-alanine zwitterion + 2-oxoglutarate  (intracellular)
   Genes: Bcenmc03_2902
   KEGG R01148

3. alanine racemase, EC 5.1.1.1
   D-alanine zwitterion ⇌ L-alanine zwitterion  (intracellular)
   Genes: Bcenmc03_2058 or Bcenmc03_3445 or MetaCyc_GHD9_3322_MONOMER or MetaCyc_GHD9_3521_MONOMER or MetaCyc_GHD9_4147_MONOMER or MetaCyc_GHD9_4658_MONOMER or MetaCyc_GHD9_6691_MONOMER or MetaCyc_GHD9_1247_MONOMER or MetaCyc_GHD9_2109_MONOMER
   KEGG R00401